SRR9205718.asm1 (Gibbons-Lab/2021_microbiome_course_data): Pyrimidine metabolism
Organism: an organism or community that the file does not name
20 reactions and 8 genes.
The model file names no subsystems; reactions are grouped by the subsystem or pathway that their identifiers have in BiGG, VMH, KEGG or MetaCyc, so a group may be only a fragment of its pathway.

- Cytidine + DATP → CMP + DADP + H+ in the cytosol. DATP:cytidine 5'-phosphotransferase (EC 2.7.1.48), encoded by k141_16_62.
- DATP + Uridine → DADP + H+ + UMP in the cytosol. DATP:uridine 5'-phosphotransferase (EC 2.7.1.48), encoded by k141_16_62.
- DCMP + H2O + H+ → DUMP + Ammonium in the cytosol. DCMP deaminase (EC 3.5.4.12), encoded by k141_115_94 or k141_23_38.
- Cytidine + DGTP → CMP + DGDP + H+ in the cytosol. DGTP:cytidine 5'-phosphotransferase (EC 2.7.1.48), encoded by k141_16_62.
- DGTP + Uridine → DGDP + H+ + UMP in the cytosol. DGTP:uridine 5'-phosphotransferase (EC 2.7.1.48), encoded by k141_16_62.
- 5,6-dihydrouracil + H2O → N-Carbamoyl-beta-alanine + H+ in the cytosol. Dihydropyrimidinase (EC 3.5.2.2), encoded by k141_57_62.
- N-Carbamoyl-beta-alanine + H2O + 2 H+ → Beta-Alanine + CO2 + Ammonium in the cytosol. Beta-ureidopropionase (EC 3.5.1.6), encoded by k141_131_26.
- Cytidine + DTTP → CMP + DTDP + H+ in the cytosol. DTTP:cytidine 5'-phosphotransferase (EC 2.7.1.48), encoded by k141_16_62.
- DTTP + Uridine → DTDP + H+ + UMP in the cytosol. DTTP:uridine 5'-phosphotransferase (EC 2.7.1.48), encoded by k141_16_62.
- CTP + Reduced FMN → DCTP + FMN C17H19N4O9P + H2O in the cytosol. RNTR3_2, encoded by k141_43_28.
- Cytidine + DCTP → CMP + DCDP + H+ in the cytosol. DCTP:cytidine 5'-phosphotransferase (EC 2.7.1.48), encoded by k141_16_62.
- DCTP + Uridine → DCDP + H+ + UMP in the cytosol. DCTP:uridine 5'-phosphotransferase (EC 2.7.1.48), encoded by k141_16_62.
- Reduced FMN + UTP → DUTP + FMN C17H19N4O9P + H2O in the cytosol. RNTR4_2, encoded by k141_43_28.
- Cytidine + DUTP ⇌ CMP + DUDP + H+ in the cytosol. DUTP:cytidine 5'-phosphotransferase (EC 2.7.1.48), encoded by k141_16_62.
- DUTP + Uridine → DUDP + H+ + UMP in the cytosol. DUTP:uridine 5'-phosphotransferase (EC 2.7.1.48), encoded by k141_16_62.
- Cytidine + UTP → CMP + H+ + UDP in the cytosol. UTP:cytidine 5'-phosphotransferase (EC 2.7.1.48), encoded by k141_16_62.
- Uridine + UTP → H+ + UDP + UMP in the cytosol. UTP:uridine 5'-phosphotransferase (EC 2.7.1.48), encoded by k141_16_62.
- Cytidine + ITP → CMP + H+ + IDP in the cytosol. ITP:cytidine 5'-phosphotransferase (EC 2.7.1.48), encoded by k141_16_62 or k141_57_10.
- H+ + IDP + Phosphoenolpyruvate → ITP + Pyruvate in the cytosol. Pyruvate kinase(5) (EC 2.7.1.40), encoded by k141_16_293.
- ITP + Uridine → H+ + IDP + UMP in the cytosol. Uridine kinase (ITP:Uridine) (EC 2.7.1.48), encoded by k141_16_62 or k141_57_10.

Genes: k141_131_26, k141_16_62, k141_115_94, k141_23_38, k141_57_62, k141_57_10, k141_16_293, k141_43_28